Organism: Bos taurus
Category: Metabolite Pathway / Metabolic
Propagated by homology from SMP0019305

Summary:
A triglyceride (TG, triacylglycerol, TAG, or triacylglyceride) is an ester derived from glycerol and three fatty acids. Triglycerides are the main constituents of body fat in humans and other animals, as well as vegetable fat. They are also present in the blood to enable the bidirectional transference of adipose fat and blood glucose from the liver, and are a major component of human skin oils. (Wikipedia) De novo biosynthesis of triglycerides is also known as the phosphatidic acid pathway, and it is mainly associated with the liver and adipose tissue. All membrane-localized enzymes are coloured dark green in the image. First, dihydroxyacetone phosphate (or glycerone phosphate) from glycolysis is used by the cytosolic enzyme glycerol-3-phosphate dehydrogenase [NAD(+)] to synthesize sn-glycerol 3-phosphate. Second, the mitochondrial outer membrane enzyme glycerol-3-phosphate acyltransferase esterifies an acyl-group to the sn-1 position of sn-glycerol 3-phosphate to form 1-acyl-sn-glycerol 3-phosphate (lysophosphatidic acid or LPA). The next three steps are localized to the endoplasmic reticulum membrane. The enzyme 1-acyl-sn-glycerol-3-phosphate acyltransferase converts LPA into phosphatidic acid (1,2-diacyl-sn-glycerol 3-phosphate) by esterifying an acyl-group to the sn-2 position of the glycerol backbone. Next, magnesium-dependent phosphatidate phosphatase catalyzes the conversion of phosphatidic acid into diacylglycerol. Last, the enzyme diacylglycerol O-acyltransferase synthesizes triacylglycerol from diacylglycerol and a fatty acyl-CoA.

Proteins:
Glycerol-3-phosphate dehydrogenase [NAD(+)], cytoplasmic (GPD1, Q5EA88)

Metabolites:
Adrenoyl-CoA; Coenzyme A; DG(20:0/22:4(7Z,10Z,13Z,16Z)/0:0); Dihydroxyacetone phosphate; Eicosanoyl-CoA; Glycerol 3-phosphate; Hydrogen Ion; Linoleoyl-CoA; LysoPA(20:0/0:0); NAD; NADH; PA(20:0/22:4(7Z,10Z,13Z,16Z)); Phosphate; TG(20:0/22:4(7Z,10Z,13Z,16Z)/18:2(9Z,12Z)); Water

Reactions among these elements:
1. Dihydroxyacetone phosphate + NADH => Glycerol 3-phosphate + NAD; catalysed by Glycerol-3-phosphate dehydrogenase [NAD(+)], cytoplasmic (GPD1)
2. Eicosanoyl-CoA + Glycerol 3-phosphate => Coenzyme A + LysoPA(20:0/0:0); catalysed by Glycerol-3-phosphate acyltransferase (GNPAT)
3. LysoPA(20:0/0:0) + Adrenoyl-CoA => Coenzyme A + PA(20:0/22:4(7Z,10Z,13Z,16Z)); catalysed by 1-Acyl-sn-glycerol-3-phosphate acyltransferase (AGPAT1)
4. PA(20:0/22:4(7Z,10Z,13Z,16Z)) + Water => DG(20:0/22:4(7Z,10Z,13Z,16Z)/0:0) + Phosphate; catalysed by Phosphatidate phosphatase
5. DG(20:0/22:4(7Z,10Z,13Z,16Z)/0:0) + Linoleoyl-CoA => TG(20:0/22:4(7Z,10Z,13Z,16Z)/18:2(9Z,12Z)) + Coenzyme A; catalysed by Diacylglycerol O-acyltransferase

References:
PMID 16305752, PMID 16276094, PMID 11860120, PMID 19393038, PMID 11827942, PMID 12077321

Pathway: De Novo Triacylglycerol Biosynthesis TG(20:0/22:4(7Z,10Z,13Z,16Z)/18:2(9Z,12Z)) (SMP0152913, PW154582)